Fructose and mannose metabolism in Limosilactobacillus antri DSM 16041
Subsystem of Lactobacillus antri DSM 16041 (Tjmoutinho/Lactobacillus), a genome-scale metabolic model of Limosilactobacillus antri DSM 16041. It holds 7 reactions and 8 genes.
The model file names no subsystems; reactions are grouped by the subsystem or pathway that their identifiers have in BiGG, VMH, KEGG or MetaCyc, so a group may be only a fragment of its pathway.

1. D-Glucitol:NAD+ 2-oxidoreductase, EC 1.1.1.124, 1.1.1.138, 1.1.1.14
   NAD + Sorbitol ⇌ NADH + H+ + D-Fructose  (cytosol)
   Genes: 525309_._3_._peg_._1310 or 525309_._3_._peg_._1884

2. ATP:D-fructose 1-phosphotransferase, EC 2.7.1.3
   ATP + D-Fructose ⇌ ADP + H+ + D-fructose-1-phosphate  (cytosol)
   Genes: 525309_._3_._peg_._740

3. ATP:D-fructose-1-phosphate 6-phosphotransferase, EC 2.7.1.56
   ATP + D-fructose-1-phosphate ⇌ ADP + H+ + D-fructose-1,6-bisphosphate  (cytosol)
   Genes: 525309_._3_._peg_._1358

4. D-Fructose 1-phosphate D-glyceraldehyde-3-phosphate-lyase, EC 4.1.2.13
   D-fructose-1-phosphate ⇌ Glycerone-phosphate + D-Glyceraldehyde  (cytosol)
   Genes: 525309_._3_._peg_._1075

5. L-Rhamnulose-1-phosphate lactaldehyde-lyase, EC 4.1.2.19
   L-Rhamnulose 1-phosphate ⇌ Glycerone-phosphate + L-Lactaldehyde  (cytosol)
   Genes: 525309_._3_._peg_._1388

6. ATP:D-glyceraldehyde 3-phosphotransferase, EC 2.7.1.28
   ATP + D-Glyceraldehyde ⇌ ADP + H+ + Glyceraldehyde3-phosphate  (cytosol)
   Genes: 525309_._3_._peg_._738

7. D-Mannose 6-phosphate 1,6-phosphomutase, EC 5.4.2.8
   D-mannose-6-phosphate ⇌ D-Mannose1-phosphate  (cytosol)
   Genes: 525309_._3_._peg_._1062

Genes: 525309_._3_._peg_._738, 525309_._3_._peg_._1358, 525309_._3_._peg_._740, 525309_._3_._peg_._1075, 525309_._3_._peg_._1310, 525309_._3_._peg_._1884, 525309_._3_._peg_._1388, 525309_._3_._peg_._1062